One subsystem of Path2Models BMID000000142804, a genome-scale metabolic model of Enterococcus sp. 7L76: 10 reactions and 10 genes.
The model assigns no subsystems; reactions are grouped by the KEGG pathway of their KEGG reaction, so a group may be only a fragment of its pathway. Arrows are two-way because the pipeline did not curate directions.

reaction | equation | compartment | EC | gene rule | PMID
D-fructose-1,6-bisphosphate D-glyceraldehyde-3-phosphate-lyase (glycerone-phosphate-forming) | D-fructofuranose 1,6-bisphosphate(4-) <=> D-glyceraldehyde 3-phosphate + glycerone phosphate | intracellular | 4.1.2.13 | ENT_05930 | -
D-glyceraldehyde-3-phosphate:NAD+ oxidoreductase (phosphorylating) | H(+) + NADH(2-) + 3-phosphonato-D-glyceroyl phosphate(4-) <=> D-glyceraldehyde 3-phosphate + NAD(+) + phosphate | intracellular | 1.2.1.12, 1.2.1.13, 1.2.1.59 | ENT_09190 or ENT_13040 | -
D-glyceraldehyde-3-phosphate aldose-ketose-isomerase | glycerone phosphate <=> D-glyceraldehyde 3-phosphate | intracellular | 5.3.1.1 | ENT_13020 or ENT_15760 | -
D-glyceraldehyde-3-phosphate:NADP+ oxidoreductase (phosphorylating) | H(+) + 3-phosphonato-D-glyceroyl phosphate(4-) + NADPH <=> NADP(+) + D-glyceraldehyde 3-phosphate + phosphate | intracellular | 1.2.1.13, 1.2.1.59 | ENT_09190 or ENT_13040 | -
Sedoheptulose 1,7-bisphosphate D-glyceraldehyde-3-phosphate-lyase | D-erythrose 4-phosphate(2-) + glycerone phosphate <=> sedoheptulose 1,7-bisphosphate(4-) | intracellular | 4.1.2.-, 4.1.2.13 | ENT_05930 | -
ATP:3-phospho-D-glycerate 1-phosphotransferase | 3-phosphonato-D-glyceroyl phosphate(4-) + ADP <=> 3-phospho-D-glycerate + ATP | intracellular | 2.7.2.3 | ENT_13030 | -
D-Ribulose-5-phosphate 3-epimerase | D-xylulose 5-phosphate(2-) <=> D-ribulose 5-phosphate(2-) | intracellular | 5.1.3.1 | ENT_28620 | -
D-ribose-5-phosphate aldose-ketose-isomerase | D-ribulose 5-phosphate(2-) <=> D-ribose 5-phosphate | intracellular | 5.3.1.20, 5.3.1.6 | ENT_02650 | -
ATP:pyruvate,phosphate phosphotransferase | pyruvate + ATP + phosphate <=> H(+) + diphosphate(3-) + AMP + phosphoenolpyruvate | intracellular | 2.7.9.1 | ENT_30480 | -
D-Fructose-1,6-bisphosphate 1-phosphohydrolase | H2O + D-fructofuranose 1,6-bisphosphate(4-) <=> beta-D-fructofuranose 6-phosphate(2-) + phosphate | intracellular | 3.1.3.11 | ENT_30720 | -

Genes: ENT_05930, ENT_09190, ENT_13040, ENT_13020, ENT_15760, ENT_13030, ENT_02650, ENT_28620, ENT_30480, ENT_30720

Subsystem: Carbon fixation in photosynthetic organisms